One subsystem of lb-wt_stationary_phaseContext_Model (extrevaro/e-merlin), a genome-scale metabolic model of Pseudomonas putida KT2440: 3 reactions and 3 genes.
The model file names no subsystems; reactions are grouped by the subsystem or pathway that their identifiers have in BiGG, VMH, KEGG or MetaCyc, so a group may be only a fragment of its pathway.

reaction | equation | compartment | EC | gene rule | PMID
Acetyl-CoA synthase (propionate) | ATP C10H12N5O13P3 + CoA + Propionate (n-C3:0) => AMP C10H12N5O7P + Propanoyl-CoA + Diphosphate | cytosol | 6.2.1.17 | PP_2351 | -
(S)-Methylmalonate semialdehyde:NAD+ oxidoreductase (CoA-propanoylating) | CoA + (S)-Methylmalonate semialdehyde + NAD+ => CO2 + NADH + Propanoyl-CoA | cytosol | 1.2.1.27 | PP_4667 | -
Acetoacetyl-CoA:acetate CoA-transferase | Acetoacetate + ATP C10H12N5O13P3 + CoA => Acetoacetyl-CoA + AMP C10H12N5O7P + Diphosphate | cytosol | 6.2.1.16 | PP_3071 | -

Subsystem: Propanoate metabolism